One subsystem of 1A01 (sirno/niche_expansion_data), a genome-scale metabolic model of an organism or community that the file does not name: 6 reactions and 2 genes.
The model file names no subsystems; reactions are grouped by the subsystem or pathway that their identifiers have in BiGG, VMH, KEGG or MetaCyc, so a group may be only a fragment of its pathway.

reaction | equation | compartment | EC | gene rule | PMID
4 hydroxyphenylacetate 3 monooxygenase FADH2 | FADH2 + O2 + 4-Hydroxyphenylacetate => FAD + H2O + 3-4-Dihydroxyphenylacetate | cytosol | 1.14.14.9 | SEED_fig_666_1450_peg_3268 | -
3 4 dihydroxyphenylacetate 2 3 dioxygenase | O2 + 3-4-Dihydroxyphenylacetate => H+ + 2-Hydroxy-5-carboxymethylmuconate-Semialdehyde | cytosol | 1.13.11.15 | - | -
4 hydroxyphenylacetate 3 monooxygenase nadh | H+ + NADH + O2 + 4-Hydroxyphenylacetate => H2O + NAD+ + 3-4-Dihydroxyphenylacetate | cytosol | 1.14.14.9 | SEED_fig_666_1450_peg_3268 | -
5 carboxy 2 oxohept 3 enedioate decarboxylation | H+ + 5-Carboxy-2-oxohept-3-enedioate => CO2 + 2-Hydroxyhepta-2-4-dienedioate | cytosol | - | SEED_fig_666_1450_peg_4774 | -
2hh24dd hydratase | H2O + 2-Hydroxyhepta-2-4-dienedioate => 4-Hydroxy-2-ketopimelate | cytosol | - | - | -
4h2kpi Lyase | 4-Hydroxy-2-ketopimelate => Pyruvate + Succinic semialdehyde | cytosol | 4.1.2.52 | - | -

Genes: SEED_fig_666_1450_peg_3268, SEED_fig_666_1450_peg_4774

Subsystem: 4 hydroxyphenylacetate catabolism